# Microbial metabolism in diverse environments - Methanogenium sp. S4BF (part 2 of 2)
KEGG pathway mesb01120
Organism: Methanogenium sp. S4BF (Prokaryotes > Archaea > Methanobacteriota > Methanogenium)
The steps and any description are KEGG's general ones. This genome's genes are matched to them by orthology.

Further reactions:
  2-Oxoglutarate <=> L-Glutamate. L-Glutamate + NADP+ + H2O <=> 2-Oxoglutarate + Ammonia + NADPH + H+ (R00248, EC 1.4.1.13, 1.4.1.3). Catalysed by glutamate dehydrogenase (NAD(P)+): L1S32_01580; glutamate synthase (NADPH) small chain: gltA (L1S32_03290).
  5-Oxopentanoate <=> Glutarate. 5-Oxopentanoate + NAD+ + H2O <=> Glutarate + NADH + H+ (R02401, EC 1.2.1.20). Catalysed by succinate-semialdehyde dehydrogenase / glutarate-semialdehyde dehydrogenase: L1S32_02920.
  L-Lysine <=> D-Lysine (R00460, EC 5.1.1.10). Catalysed by amino-acid racemase: L1S32_00015.
  Glycine <=> L-Serine. 5,10-Methylenetetrahydrofolate + Glycine + H2O <=> Tetrahydrofolate + L-Serine (R00945, EC 2.1.2.1). Catalysed by glycine hydroxymethyltransferase: L1S32_04755.
  2-Phospho-D-glycerate <=> Phosphoenolpyruvate. 2-Phospho-D-glycerate <=> Phosphoenolpyruvate + H2O (R00658, EC 4.2.1.11). Catalysed by enolase 1/2/3: eno (L1S32_04555).
  D-Fructose 6-phosphate <=> alpha-D-Glucose 6-phosphate. alpha-D-Glucose 6-phosphate <=> D-Fructose 6-phosphate (R13199, EC 5.3.1.9). Catalysed by glucose-6-phosphate isomerase, archaeal: L1S32_08110.
  alpha-D-Glucose 6-phosphate <=> beta-D-Glucose 6-phosphate (R02739, EC 5.3.1.9). Catalysed by glucose-6-phosphate isomerase, archaeal: L1S32_08110.
  trans-Cinnamate <=> cis-3-(3-Carboxyethenyl)-3,5-cyclohexadiene-1,2-diol. trans-Cinnamate + Oxygen + NADH + H+ <=> cis-3-(3-Carboxyethenyl)-3,5-cyclohexadiene-1,2-diol + NAD+ (R06783, EC 1.14.12.19). Catalysed by 3-phenylpropionate/trans-cinnamate dioxygenase ferredoxin component: L1S32_00050.
  Phenylacetic acid <=> Phenylacetyl-CoA. ATP + Phenylacetic acid + CoA <=> AMP + Diphosphate + Phenylacetyl-CoA (R02539, EC 6.2.1.30). Catalysed by phenylacetate-CoA ligase: L1S32_00145, L1S32_00150.
  Acetate <=> Acetyl-CoA. ATP + Acetate + CoA <=> AMP + Diphosphate + Acetyl-CoA (R00235, EC 6.2.1.1). Catalysed by acetyl-CoA synthetase: L1S32_03975, L1S32_03980, acs (L1S32_04490), acs (L1S32_07970).
  CO2 <=> CO. CO + H2O + 2 Oxidized ferredoxin <=> CO2 + 2 Reduced ferredoxin + 2 H+ (R07157, EC 1.2.7.4). Catalysed by anaerobic carbon-monoxide dehydrogenase catalytic subunit: cooS (L1S32_10345), cooS (L1S32_11700).
  10-Formyltetrahydrofolate <=> 5,10-Methenyltetrahydrofolate. 5,10-Methenyltetrahydrofolate + H2O <=> 10-Formyltetrahydrofolate + H+ (R01655, EC 3.5.4.9). Catalysed by methylenetetrahydrofolate dehydrogenase (NADP+) / methenyltetrahydrofolate cyclohydrolase: folD (L1S32_04760).
  5,10-Methenyltetrahydrofolate <=> 5,10-Methylenetetrahydrofolate. 5,10-Methylenetetrahydrofolate + NADP+ <=> 5,10-Methenyltetrahydrofolate + NADPH (R01220, EC 1.5.1.5). Catalysed by methylenetetrahydrofolate dehydrogenase (NADP+) / methenyltetrahydrofolate cyclohydrolase: folD.
  (2R)-3-Sulfolactate <=> 3-Sulfopyruvate. (2R)-3-Sulfolactate + NAD+ <=> 3-Sulfopyruvate + NADH + H+ (R07136, EC 1.1.1.37). Catalysed by malate dehydrogenase: L1S32_00645, L1S32_10305.
  3-Sulfopyruvate <=> Sulfoacetaldehyde. 3-Sulfopyruvate <=> Sulfoacetaldehyde + CO2 (R05774, EC 4.1.1.79). Catalysed by sulfopyruvate decarboxylase: comE (L1S32_09360), comE (L1S32_10280).
  D-Glyceraldehyde <=> D-Glycerate. D-Glyceraldehyde + H2O + Oxidized ferredoxin <=> D-Glycerate + H+ + Reduced ferredoxin (R08571, EC 1.2.7.5). Catalysed by aldehyde:ferredoxin oxidoreductase: L1S32_05655, L1S32_11310.
  L-Aspartate <=> 4-Phospho-L-aspartate. ATP + L-Aspartate <=> ADP + 4-Phospho-L-aspartate (R00480, EC 2.7.2.4). Catalysed by aspartate kinase: L1S32_09095.
  4-Phospho-L-aspartate <=> L-Aspartate 4-semialdehyde. L-Aspartate 4-semialdehyde + Orthophosphate + NADP+ <=> 4-Phospho-L-aspartate + NADPH + H+ (R02291, EC 1.2.1.11). Catalysed by aspartate-semialdehyde dehydrogenase: asd (L1S32_02695).
  3'-Phosphoadenylyl sulfate <=> Sulfite. Thioredoxin + 3'-Phosphoadenylyl sulfate <=> Thioredoxin disulfide + Sulfite + Adenosine 3',5'-bisphosphate (R02021, EC 1.8.4.8). Catalysed by phosphoadenosine phosphosulfate reductase: L1S32_02010, L1S32_03190.
  Acetylene <=> Ethylene. Acetylene + Reduced ferredoxin + 2 H+ + ATP + H2O <=> Ethylene + Oxidized ferredoxin + ADP + Orthophosphate (R05496, EC 1.18.6.1). Catalysed by nitrogenase molybdenum-iron protein alpha chain: nifD (L1S32_08735); nitrogenase iron protein NifH: cfbC (L1S32_07765), nifH (L1S32_08720); nitrogenase molybdenum-iron protein beta chain: L1S32_08740.
  Phosphoenolpyruvate <=> Enolpyruvoyl-2-diphospho-5'-guanosine. Phosphoenolpyruvate + GTP <=> Enolpyruvoyl-2-diphospho-5'-guanosine + Diphosphate (R12646, EC 2.7.7.105). Catalysed by 2-phospho-L-lactate/phosphoenolpyruvate guanylyltransferase: cofC.
  Enolpyruvoyl-2-diphospho-5'-guanosine + 7,8-Didemethyl-8-hydroxy-5-deazariboflavin <=> Dehydro coenzyme F420-0. Enolpyruvoyl-2-diphospho-5'-guanosine + 7,8-Didemethyl-8-hydroxy-5-deazariboflavin <=> GMP + Dehydro coenzyme F420-0 (R12648, EC 2.7.8.28). Catalysed by LPPG:FO 2-phospho-L-lactate transferase: L1S32_00785, cofD.
  Pyruvate <=> Acetyl-CoA. Pyruvate + CoA + NAD+ <=> Acetyl-CoA + CO2 + NADH + H+ (R00209, EC 1.2.1.104). Catalysed by dihydrolipoyl dehydrogenase: L1S32_08130.
  Succinate semialdehyde <=> Succinate. Succinate semialdehyde + NAD+ + H2O <=> Succinate + NADH + H+ (R00713, EC 1.2.1.16). Catalysed by succinate-semialdehyde dehydrogenase / glutarate-semialdehyde dehydrogenase: L1S32_02920.
  Succinate semialdehyde <=> Succinate. Succinate semialdehyde + NADP+ + H2O <=> Succinate + NADPH + H+ (R00714, EC 1.2.1.16, 1.2.1.79). Catalysed by succinate-semialdehyde dehydrogenase / glutarate-semialdehyde dehydrogenase: L1S32_02920.
  L-Glutamate <=> L-Glutamine. 2 L-Glutamate + NADP+ <=> L-Glutamine + 2-Oxoglutarate + NADPH + H+ (R00114, EC 1.4.1.13). Catalysed by glutamate synthase (NADPH) small chain: gltA.
  L-Glutamate <=> 2-Oxoglutarate. L-Glutamate + NAD+ + H2O <=> 2-Oxoglutarate + Ammonia + NADH + H+ (R00243, EC 1.4.1.3). Catalysed by glutamate dehydrogenase (NAD(P)+): L1S32_01580.
  2-Oxoglutarate <=> Succinyl-CoA. 2-Oxoglutarate + CoA + NAD+ <=> Succinyl-CoA + CO2 + NADH + H+ (R08549, EC 1.2.1.105). Catalysed by dihydrolipoyl dehydrogenase: L1S32_08130.
  4-Aminobutanoate <=> Succinate semialdehyde. 4-Aminobutanoate + 2-Oxoglutarate <=> Succinate semialdehyde + L-Glutamate (R01648, EC 2.6.1.19). Catalysed by 4-aminobutyrate aminotransferase: L1S32_11755.
  L-Glutamate <=> L-Glutamyl-tRNA(Glu). tRNA(Glu) + L-Glutamate + ATP <=> L-Glutamyl-tRNA(Glu) + Diphosphate + AMP (R05578, EC 6.1.1.17). Catalysed by glutamyl-tRNA synthetase: L1S32_04515.
  L-Glutamyl-tRNA(Glu) <=> (S)-4-Amino-5-oxopentanoate. L-Glutamyl-tRNA(Glu) + NADPH + H+ <=> (S)-4-Amino-5-oxopentanoate + tRNA(Glu) + NADP+ (R04109, EC 1.2.1.70). Catalysed by glutamyl-tRNA reductase: hemA (L1S32_02115).
  (S)-4-Amino-5-oxopentanoate <=> 5-Aminolevulinate. 5-Aminolevulinate <=> (S)-4-Amino-5-oxopentanoate (R02272, EC 5.4.3.8). Catalysed by glutamate-1-semialdehyde 2,1-aminomutase: L1S32_02125.
  5-Aminolevulinate <=> Porphobilinogen. 2 5-Aminolevulinate <=> Porphobilinogen + 2 H2O (R00036, EC 4.2.1.24). Catalysed by porphobilinogen synthase: hemB (L1S32_02120).
  Porphobilinogen <=> Hydroxymethylbilane. 4 Porphobilinogen + H2O <=> Hydroxymethylbilane + 4 Ammonia (R00084, EC 2.5.1.61). Catalysed by hydroxymethylbilane synthase: hemC (L1S32_02130).
  Uroporphyrinogen III <=> Precorrin 2. 2 S-Adenosyl-L-methionine + Uroporphyrinogen III <=> 2 S-Adenosyl-L-homocysteine + Precorrin 2 (R03194, EC 2.1.1.107). Catalysed by uroporphyrin-III C-methyltransferase: cobA (L1S32_02135).
  3-Phospho-D-glycerate <=> 3-Phosphonooxypyruvate. 3-Phospho-D-glycerate + NAD+ <=> 3-Phosphonooxypyruvate + NADH + H+ (R01513, EC 1.1.1.95). Catalysed by D-3-phosphoglycerate dehydrogenase / 2-oxoglutarate reductase: serA (L1S32_07440).
  D-Ribose 5-phosphate <=> 5-Phospho-alpha-D-ribose 1-diphosphate. ATP + D-Ribose 5-phosphate <=> AMP + 5-Phospho-alpha-D-ribose 1-diphosphate (R01049, EC 2.7.6.1). Catalysed by ribose-phosphate pyrophosphokinase: L1S32_08565.
  L-Serine <=> 5,10-Methylenetetrahydromethanopterin. L-Serine + 5,6,7,8-Tetrahydromethanopterin <=> 5,10-Methylenetetrahydromethanopterin + Glycine + H2O (R09099, EC 2.1.2.1). Catalysed by glycine hydroxymethyltransferase: L1S32_04755.
  2-Phospho-D-glycerate <=> 3-Phospho-D-glycerate (R01518, EC 5.4.2.11, 5.4.2.12). Catalysed by 2,3-bisphosphoglycerate-dependent phosphoglycerate mutase: gpmA (L1S32_09575); 2,3-bisphosphoglycerate-independent phosphoglycerate mutase: L1S32_00425.
  alpha-D-Glucose 6-phosphate <=> beta-D-Fructose 6-phosphate (R02740, EC 5.3.1.9). Catalysed by glucose-6-phosphate isomerase, archaeal: L1S32_08110.
  4-Hydroxybenzoate <=> Phenol. 4-Hydroxybenzoate <=> Phenol + CO2 (R01238, EC 4.1.1.61). Catalysed by flavin prenyltransferase: L1S32_00805.
  Formate <=> CO2. Formate + Coenzyme F420 <=> CO2 + Reduced coenzyme F420 (R10797, EC 1.17.98.3). Catalysed by formate dehydrogenase (coenzyme F420) beta subunit: L1S32_05100, L1S32_07145; formate dehydrogenase (coenzyme F420) alpha subunit: fdhF, L1S32_07140.
  Formylmethanofuran <=> Formate. Formylmethanofuran + H2O <=> Formate + Methanofuran (R08060, EC 1.2.7.12). Catalysed by formylmethanofuran dehydrogenase subunit A: L1S32_03880, L1S32_07160; formylmethanofuran dehydrogenase subunit B: L1S32_03875, L1S32_07165; formylmethanofuran dehydrogenase subunit C: L1S32_03885, L1S32_07155; formylmethanofuran dehydrogenase subunit D: L1S32_03870, L1S32_07170; 4Fe-4S ferredoxin: L1S32_07195; 4Fe-4S ferredoxin: L1S32_07200; formylmethanofuran dehydrogenase subunit E: L1S32_08635.
  Links Coenzyme M + 5-Methyl-H4SPT and 2-(Methylthio)ethanesulfonate + Tetrahydrosarcinapterin. 5-Methyl-H4SPT + Coenzyme M + 2 Sodium cation(side 1) <=> Tetrahydrosarcinapterin + 2-(Methylthio)ethanesulfonate + 2 Sodium cation(side 2) (R12291, EC 7.2.1.4). Catalysed by tetrahydromethanopterin S-methyltransferase subunit A: mtrA; tetrahydromethanopterin S-methyltransferase subunit B: mtrB; tetrahydromethanopterin S-methyltransferase subunit C: mtrC; tetrahydromethanopterin S-methyltransferase subunit D: mtrD; tetrahydromethanopterin S-methyltransferase subunit E: mtrE; tetrahydromethanopterin S-methyltransferase subunit F: L1S32_07080; tetrahydromethanopterin S-methyltransferase subunit H: mtrH.
  Formaldehyde <=> 5,10-Methylenetetrahydromethanopterin. 5,6,7,8-Tetrahydromethanopterin + Formaldehyde <=> 5,10-Methylenetetrahydromethanopterin + H2O (R08058, EC 4.2.1.147). Catalysed by bifunctional enzyme Fae/Hps: L1S32_04385.
  Coenzyme F420 <=> Reduced coenzyme F420. Coenzyme F420 + Hydrogen <=> Reduced coenzyme F420 (R03025, EC 1.12.98.1). Catalysed by coenzyme F420 hydrogenase subunit alpha: frhA (L1S32_10725); coenzyme F420 hydrogenase subunit beta: L1S32_01555, frhB (L1S32_10740); coenzyme F420 hydrogenase subunit delta: frhD (L1S32_10730); coenzyme F420 hydrogenase subunit gamma: frhG (L1S32_10735).
  L-Aspartate 4-semialdehyde <=> (2S,4S)-4-Hydroxy-2,3,4,5-tetrahydrodipicolinate. L-Aspartate 4-semialdehyde + Pyruvate <=> (2S,4S)-4-Hydroxy-2,3,4,5-tetrahydrodipicolinate + H2O (R10147, EC 4.3.3.7). Catalysed by 4-hydroxy-tetrahydrodipicolinate synthase: dapA (L1S32_02680).
  Ammonia <=> L-Glutamine. ATP + L-Glutamate + Ammonia <=> ADP + Orthophosphate + L-Glutamine (R00253, EC 6.3.1.2). Catalysed by glutamine synthetase: glnA (L1S32_01530).
  Nitrogen <=> Ammonia. 16 ATP + Nitrogen + 8 Reduced ferredoxin + 8 H+ + 16 H2O <=> 16 Orthophosphate + 16 ADP + 8 Oxidized ferredoxin + 2 Ammonia + Hydrogen (R05185, EC 1.18.6.1). Catalysed by nitrogenase molybdenum-iron protein alpha chain: nifD; nitrogenase iron protein NifH: cfbC, nifH; nitrogenase molybdenum-iron protein beta chain: L1S32_08740.
  Carbamoyl phosphate <=> Ammonia + CO2. ATP + Ammonia + HCO3- <=> ADP + Carbamoyl phosphate + H2O (R00150, EC 2.7.2.2). Catalysed by carbamate kinase: arcC (L1S32_08980).
  Ethanol <=> Acetaldehyde. Ethanol + NAD+ <=> Acetaldehyde + NADH + H+ (R00754, EC 1.1.1.1). Catalysed by alcohol dehydrogenase: L1S32_11790.
  D-Fructose 1-phosphate <=> Glycerone phosphate. D-Fructose 1-phosphate <=> Glycerone phosphate + D-Glyceraldehyde (R02568, EC 4.1.2.13). Catalysed by fructose-bisphosphate aldolase / 6-deoxy-5-ketofructose 1-phosphate synthase: L1S32_02930; fructose-bisphosphate aldolase / 2-amino-3,7-dideoxy-D-threo-hept-6-ulosonate synthase: L1S32_07045, L1S32_07050.
  beta-D-Glucose <=> beta-D-Glucose 6-phosphate. ATP + beta-D-Glucose <=> ADP + beta-D-Glucose 6-phosphate (R01600, EC 2.7.1.2). Catalysed by glucokinase: L1S32_02220.
  alpha-D-Glucose <=> alpha-D-Glucose 6-phosphate. ATP + alpha-D-Glucose <=> ADP + alpha-D-Glucose 6-phosphate (R01786, EC 2.7.1.2). Catalysed by glucokinase: L1S32_02220.
  D-Glucose 1-phosphate <=> alpha-D-Glucose 6-phosphate (R00959, EC 5.4.2.2). Catalysed by phosphomannomutase / phosphoglucomutase: glmM (L1S32_00855).
  Benzoyl phosphate <=> Benzoate. Benzoyl phosphate + H2O <=> Benzoate + Orthophosphate (R01421, EC 3.6.1.7). Catalysed by acylphosphatase: L1S32_00130.
  O-Phospho-L-homoserine <=> L-Threonine. O-Phospho-L-homoserine + H2O <=> L-Threonine + Orthophosphate (R01466, EC 4.2.3.1). Catalysed by threonine synthase: thrC (L1S32_00355).
  L-Threonine <=> Glycine. L-Threonine <=> Glycine + Acetaldehyde (R00751, EC 4.1.2.48). Catalysed by threonine aldolase: L1S32_00540.
  L-Homoserine <=> L-Aspartate 4-semialdehyde. L-Homoserine + NAD+ <=> L-Aspartate 4-semialdehyde + NADH + H+ (R01773, EC 1.1.1.3). Catalysed by homoserine dehydrogenase: L1S32_03530.
  L-Homoserine <=> L-Aspartate 4-semialdehyde. L-Homoserine + NADP+ <=> L-Aspartate 4-semialdehyde + NADPH + H+ (R01775, EC 1.1.1.3). Catalysed by homoserine dehydrogenase: L1S32_03530.
  N-Succinyl-LL-2,6-diaminoheptanedioate <=> LL-2,6-Diaminoheptanedioate. N-Succinyl-LL-2,6-diaminoheptanedioate + H2O <=> Succinate + LL-2,6-Diaminoheptanedioate (R02734, EC 3.5.1.18). Catalysed by succinyl-diaminopimelate desuccinylase: L1S32_02630.
  LL-2,6-Diaminoheptanedioate <=> meso-2,6-Diaminoheptanedioate (R02735, EC 5.1.1.7). Catalysed by diaminopimelate epimerase: dapF (L1S32_00730).
  meso-2,6-Diaminoheptanedioate <=> L-Lysine. meso-2,6-Diaminoheptanedioate <=> L-Lysine + CO2 (R00451, EC 4.1.1.20). Catalysed by diaminopimelate decarboxylase: lysA (L1S32_04850).
  L-Fuculose 1-phosphate <=> (S)-Lactaldehyde + Glycerone phosphate. L-Fuculose 1-phosphate <=> Glycerone phosphate + (S)-Lactaldehyde (R02262, EC 4.1.2.17). Catalysed by L-fuculose-phosphate aldolase: L1S32_01740.
  2,3,4,5-Tetrahydrodipicolinate <=> (2S,4S)-4-Hydroxy-2,3,4,5-tetrahydrodipicolinate. 2,3,4,5-Tetrahydrodipicolinate + NAD+ + H2O <=> (2S,4S)-4-Hydroxy-2,3,4,5-tetrahydrodipicolinate + NADH + H+ (R04198, EC 1.17.1.8). Catalysed by 4-hydroxy-tetrahydrodipicolinate reductase: dapB (L1S32_02685).
  2,3,4,5-Tetrahydrodipicolinate <=> (2S,4S)-4-Hydroxy-2,3,4,5-tetrahydrodipicolinate. 2,3,4,5-Tetrahydrodipicolinate + NADP+ + H2O <=> (2S,4S)-4-Hydroxy-2,3,4,5-tetrahydrodipicolinate + NADPH + H+ (R04199, EC 1.17.1.8). Catalysed by 4-hydroxy-tetrahydrodipicolinate reductase: dapB.
  Protoanemonin <=> cis-Acetylacrylate. Protoanemonin + H2O <=> cis-Acetylacrylate (R05510, EC 3.1.1.45). Catalysed by carboxymethylenebutenolidase: L1S32_05965.
  N-Succinyl-LL-2,6-diaminoheptanedioate <=> N-Succinyl-2-L-amino-6-oxoheptanedioate. N-Succinyl-LL-2,6-diaminoheptanedioate + 2-Oxoglutarate <=> N-Succinyl-2-L-amino-6-oxoheptanedioate + L-Glutamate (R04475, EC 2.6.1.17). Catalysed by acetylornithine/N-succinyldiaminopimelate aminotransferase: L1S32_07705.
  cis-4-Carboxymethylenebut-2-en-4-olide <=> 2-Maleylacetate. cis-4-Carboxymethylenebut-2-en-4-olide + H2O <=> 2-Maleylacetate (R03893, EC 3.1.1.45). Catalysed by carboxymethylenebutenolidase: L1S32_05965.
  trans-3-Chloro-2-propene-1-ol <=> trans-3-Chloroallyl aldehyde. trans-3-Chloro-2-propene-1-ol + NAD+ <=> trans-3-Chloroallyl aldehyde + NADH + H+ (R05233, EC 1.1.1.1). Catalysed by alcohol dehydrogenase: L1S32_11790.
  cis-3-Chloro-2-propene-1-ol <=> cis-3-Chloroallyl aldehyde. cis-3-Chloro-2-propene-1-ol + NAD+ <=> cis-3-Chloroallyl aldehyde + NADH + H+ (R05234, EC 1.1.1.1). Catalysed by alcohol dehydrogenase: L1S32_11790.
  Phenylpropanoate <=> cis-3-(Carboxy-ethyl)-3,5-cyclo-hexadiene-1,2-diol. Phenylpropanoate + Oxygen + NADH + H+ <=> cis-3-(Carboxy-ethyl)-3,5-cyclo-hexadiene-1,2-diol + NAD+ (R06782, EC 1.14.12.19). Catalysed by 3-phenylpropionate/trans-cinnamate dioxygenase ferredoxin component: L1S32_00050.
  cis-2-Chloro-4-carboxymethylenebut-2-en-1,4-olide <=> 2-Chloromaleylacetate. cis-2-Chloro-4-carboxymethylenebut-2-en-1,4-olide + H2O <=> 2-Chloromaleylacetate (R05511, EC 3.1.1.45). Catalysed by carboxymethylenebutenolidase: L1S32_05965.
  trans-4-Carboxymethylenebut-2-en-4-olide <=> 2-Maleylacetate. trans-4-Carboxymethylenebut-2-en-4-olide + H2O <=> 2-Maleylacetate (R06838, EC 3.1.1.45). Catalysed by carboxymethylenebutenolidase: L1S32_05965.
  2,5-Dichloro-carboxymethylenebut-2-en-4-olide <=> 2,5-Dichloro-4-oxohex-2-enedioate. 2,5-Dichloro-carboxymethylenebut-2-en-4-olide + H2O <=> 2,5-Dichloro-4-oxohex-2-enedioate (R06835, EC 3.1.1.45). Catalysed by carboxymethylenebutenolidase: L1S32_05965.
  1-Hydroxymethylnaphthalene <=> 1-Naphthaldehyde. 1-Hydroxymethylnaphthalene + NAD+ <=> 1-Naphthaldehyde + NADH + H+ (R06917, EC 1.1.1.1). Catalysed by alcohol dehydrogenase: L1S32_11790.
  (2-Naphthyl)methanol <=> 2-Naphthaldehyde. (2-Naphthyl)methanol + NAD+ <=> 2-Naphthaldehyde + NADH + H+ (R06927, EC 1.1.1.1). Catalysed by alcohol dehydrogenase: L1S32_11790.
  2,4-Diamino-6-nitrotoluene <=> 2,4-Diamino-6-hydroxylaminotoluene (R08034, EC 1.2.7.1, 1.2.7.4). Catalysed by pyruvate ferredoxin oxidoreductase alpha subunit: porA; pyruvate ferredoxin oxidoreductase beta subunit: L1S32_00370, L1S32_11365; pyruvate ferredoxin oxidoreductase delta subunit: L1S32_00380, L1S32_11350; pyruvate ferredoxin oxidoreductase gamma subunit: L1S32_00385, L1S32_11355; anaerobic carbon-monoxide dehydrogenase catalytic subunit: cooS.
  5-Fluoromuconolactone <=> 2-Maleylacetate. 5-Fluoromuconolactone + H2O <=> 2-Maleylacetate + Hydrofluoric acid (R08120, EC 3.1.1.45). Catalysed by carboxymethylenebutenolidase: L1S32_05965.
  4-Fluoromuconolactone <=> 2-Maleylacetate. 4-Fluoromuconolactone + H2O <=> 2-Maleylacetate + Hydrofluoric acid (R08121, EC 3.1.1.45). Catalysed by carboxymethylenebutenolidase: L1S32_05965.
  2,3,5-Trichlorodienelactone <=> 2,3,5-Trichloromaleylacetate. 2,3,5-Trichlorodienelactone + H2O <=> 2,3,5-Trichloromaleylacetate (R09136, EC 3.1.1.45). Catalysed by carboxymethylenebutenolidase: L1S32_05965.
  3-Chloro-2-methyldienelactone <=> 3-Chloro-2-methylmaleylacetate. 3-Chloro-2-methyldienelactone + H2O <=> 3-Chloro-2-methylmaleylacetate (R09220, EC 3.1.1.45). Catalysed by carboxymethylenebutenolidase: L1S32_05965.
  2-Chloro-5-methyl-cis-dienelactone <=> 2-Chloro-5-methylmaleylacetate. 2-Chloro-5-methyl-cis-dienelactone + H2O <=> 2-Chloro-5-methylmaleylacetate (R09222, EC 3.1.1.45). Catalysed by carboxymethylenebutenolidase: L1S32_05965.

Other genes on the map:
  atwA (L1S32_00710): methyl coenzyme M reductase system, component A2 [K00400]
  mcrC (L1S32_07120): methyl-coenzyme M reductase I operon protein C [K03421]
  mcrD (L1S32_07125): methyl-coenzyme M reductase operon protein D [K03422]

Modules complete in this genome:
  F420 biosynthesis, archaea (M00378)
  Incomplete reductive citrate cycle, acetyl-CoA => oxoglutarate (M00620)
  2-Oxocarboxylic acid chain extension, 2-oxoglutarate => 2-oxoadipate => 2-oxopimelate => 2-oxosuberate (M00608)
  Methanogenesis, CO2 => methane (M00567)
  Pentose phosphate pathway, archaea, fructose-6P => ribose-5P (M00580)
  CAM (Crassulacean acid metabolism), dark (M00168)
  Nitrogen fixation, nitrogen => ammonia (M00175)

Related pathways:
  Glycolysis / Gluconeogenesis; Citrate cycle (TCA cycle); Pentose phosphate pathway; Fructose and mannose metabolism; Purine metabolism; Glycine, serine and threonine metabolism; Lysine biosynthesis; Lysine degradation; Tyrosine metabolism; Phenylalanine metabolism; Chlorocyclohexane and chlorobenzene degradation; Fluorobenzoate degradation; Inositol phosphate metabolism; Pyruvate metabolism; Toluene degradation; Chloroalkane and chloroalkene degradation; Naphthalene degradation; Aminobenzoate degradation; Glyoxylate and dicarboxylate metabolism; Nitrotoluene degradation; Methane metabolism; Carbon fixation by Calvin cycle; Other carbon fixation pathways; Vitamin B6 metabolism; Nicotinate and nicotinamide metabolism; Nitrogen metabolism; Sulfur metabolism
